Transport, extracellular in an organism or community that the file does not name
Subsystem of bin76.mdl (vicru93/Community-scale-metabolic-modelling-in-AD), a genome-scale metabolic model of an organism or community that the file does not name. It holds 14 reactions and 8 genes.
The model file names no subsystems; reactions are grouped by the subsystem or pathway that their identifiers have in BiGG, VMH, KEGG or MetaCyc, so a group may be only a fragment of its pathway.

1. Transport of succinate, extracellular (rxn05654_c0), EC 2.A.56.-.-
   Succinate [extracellular space] + H+ [extracellular space] <-> Succinate [cytosol] + H+ [cytosol]
   Genes: bin76.fa_assembly.RAST.CDS.608 and bin76.fa_assembly.RAST.CDS.608_mRNA

2. Transport of deoxyadenosine, extracellular (rxn05317_c0)
   H+ [extracellular space] + Deoxyadenosine [extracellular space] <-> H+ [cytosol] + Deoxyadenosine [cytosol]
   Genes: (bin76.fa_assembly.RAST.CDS.1276 and bin76.fa_assembly.RAST.CDS.1276_mRNA) or (bin76.fa_assembly.RAST.CDS.1276 and bin76.fa_assembly.RAST.CDS.1276_mRNA)

3. Uridine permease (rxn05199_c0)
   H+ [extracellular space] + Uridine [extracellular space] <-> H+ [cytosol] + Uridine [cytosol]
   Genes: bin76.fa_assembly.RAST.CDS.1276 and bin76.fa_assembly.RAST.CDS.1276_mRNA

4. Transport of deoxycytidine, extracellular (rxn05205_c0)
   H+ [extracellular space] + Deoxycytidine [extracellular space] <-> H+ [cytosol] + Deoxycytidine [cytosol]
   Genes: bin76.fa_assembly.RAST.CDS.1276 and bin76.fa_assembly.RAST.CDS.1276_mRNA

5. L-lysine transport out via proton antiport reversible (rxn05305_c0)
   L-Lysine [cytosol] + H+ [extracellular space] -> L-Lysine [extracellular space] + H+ [cytosol]
   Genes: bin76.fa_assembly.RAST.CDS.1622_mRNA and bin76.fa_assembly.RAST.CDS.1622

6. iron (II) transport via diffusion (extracellular to periplasm) (rxn08475_c0)
   Fe2+ [cytosol] <-> Fe2+ [extracellular space]
   Genes: bin76.fa_assembly.RAST.CDS.1256 and bin76.fa_assembly.RAST.CDS.1322

7. deoxyguanosine transport in via proton symport (periplasm) (rxn08323_c0)
   H+ [extracellular space] + Deoxyguanosine [extracellular space] <-> H+ [cytosol] + Deoxyguanosine [cytosol]
   Genes: bin76.fa_assembly.RAST.CDS.1276 and bin76.fa_assembly.RAST.CDS.1276_mRNA

8. acetate reversible transport via proton symport (rxn05488_c0), EC 2.A.1.13.-
   Acetate [extracellular space] + H+ [extracellular space] <-> Acetate [cytosol] + H+ [cytosol]

9. O2 transport via diffusion (rxn05468_c0)
   O2 [extracellular space] -> O2 [cytosol]

10. Methanol diffusion (rxn10570_c0)
   Methanol [extracellular space] <-> Methanol [cytosol]

11. sulfite transport via diffusion (extracellular to periplasm) (rxn09260_c0)
   Sulfite [cytosol] <-> Sulfite [extracellular space]

12. S-adenosylmethionine permease SAM3 (rxn09696_c0)
   S-Adenosyl-L-methionine [extracellular space] + H+ [extracellular space] -> S-Adenosyl-L-methionine [cytosol] + H+ [cytosol]

13. Thiamine transporter (rxn09657_c0)
   H+ [extracellular space] + Thiamin [extracellular space] -> Thiamin [cytosol] + H+ [cytosol]

14. NADP transporter (rxn13360_c0)
   NADP [extracellular space] -> NADP [cytosol]